Propanoate metabolism - Acinetobacter baumannii AB307-0294
KEGG pathway abb00640
Organism: Acinetobacter baumannii AB307-0294 (Prokaryotes > Bacteria > other Gammaproteobacteria > Acinetobacter)
Projected from a reference pathway through KEGG orthologs, so not all of it need apply to this organism.
Class: Metabolism > Carbohydrate metabolism

## Methylcitrate cycle (module M00982, complete in this genome)
Step 1: Oxaloacetate + Propanoyl-CoA <=> 2-Methylcitrate. 2-Methylcitrate + CoA <=> Propanoyl-CoA + Oxaloacetate + H2O (R00931, EC 2.3.3.5). Catalysed by 2-methylcitrate synthase: prpC (ABBFA_03406).
Step 2: 2-Methylcitrate => 2-Methyl-trans-aconitate. 2-Methylcitrate <=> 2-Methyl-trans-aconitate + H2O (R11263, EC 4.2.1.117). Catalysed by 2-methylcitrate dehydratase (2-methyl-trans-aconitate forming): acnA_2 (ABBFA_03405).
Step 3: 2-Methyl-trans-aconitate <=> (Z)-But-2-ene-1,2,3-tricarboxylate (R11264, EC 5.3.3.-). Catalysed by 2-methylaconitate isomerase: mii (ABBFA_00706).
Step 4: (Z)-But-2-ene-1,2,3-tricarboxylate <=> (2S,3R)-3-Hydroxybutane-1,2,3-tricarboxylate. (2S,3R)-3-Hydroxybutane-1,2,3-tricarboxylate <=> (Z)-But-2-ene-1,2,3-tricarboxylate + H2O (R04425, EC 4.2.1.99). Catalysed by aconitate hydratase 2 / 2-methylisocitrate dehydratase: acnB (ABBFA_01318); aconitate hydratase A / 2-methylisocitrate dehydratase: acnA_1 (ABBFA_02976).
Step 5: (2S,3R)-3-Hydroxybutane-1,2,3-tricarboxylate <=> Succinate. (2S,3R)-3-Hydroxybutane-1,2,3-tricarboxylate <=> Pyruvate + Succinate (R00409, EC 4.1.3.30). Catalysed by isocitrate/methylisocitrate lyase: ABBFA_02579; methylisocitrate lyase: prpB (ABBFA_03407).
Step 6: Succinate => Fumarate. Quinone + Succinate <=> Hydroquinone + Fumarate (R02164, EC 1.3.5.1). Catalysed by succinate dehydrogenase flavoprotein subunit: sdhA_1 (ABBFA_00758); succinate dehydrogenase iron-sulfur subunit: sdhB (ABBFA_00759); succinate dehydrogenase cytochrome b subunit: sdhC (ABBFA_00756); succinate dehydrogenase membrane anchor subunit: sdhD (ABBFA_00757).
Step 7: Fumarate => (S)-Malate. (S)-Malate <=> Fumarate + H2O (R01082, EC 4.2.1.2). Catalysed by fumarate hydratase, class I: fumB (ABBFA_03027); fumarate hydratase, class II: fumC (ABBFA_01439).
Step 8: (S)-Malate => Oxaloacetate. (S)-Malate + NAD+ <=> Oxaloacetate + NADH + H+ (R00342, EC 1.1.1.37). Catalysed by malate dehydrogenase: mdh_1 (ABBFA_00494). Alternatively: (S)-Malate + Quinone <=> Oxaloacetate + Hydroquinone (R00361, EC 1.1.5.4). Catalysed by malate dehydrogenase (quinone): mqo (ABBFA_02662).

## Further reactions
- Propanoyl-CoA <=> Propenoyl-CoA. Electron-transferring flavoprotein + Propanoyl-CoA <=> Reduced electron-transferring flavoprotein + Propenoyl-CoA (R04432, EC 1.3.8.1). Catalysed by butyryl-CoA dehydrogenase: mmgC_14 (ABBFA_03382).
- Propenoyl-CoA <=> 3-Hydroxypropionyl-CoA. 3-Hydroxypropionyl-CoA <=> Propenoyl-CoA + H2O (R03045, EC 4.2.1.17). Catalysed by enoyl-CoA hydratase: paaF_2 (ABBFA_02104), paaF_4 (ABBFA_02163), echA8_5 (ABBFA_03381); 3-hydroxyacyl-CoA dehydrogenase / enoyl-CoA hydratase / 3-hydroxybutyryl-CoA epimerase: fadJ (ABBFA_00610); 3-hydroxyacyl-CoA dehydrogenase / enoyl-CoA hydratase / 3-hydroxybutyryl-CoA epimerase / enoyl-CoA isomerase: fadB (ABBFA_03202).
- 3-Oxopropanoate => Acetyl-CoA. 3-Oxopropanoate + CoA + NAD+ <=> Acetyl-CoA + CO2 + NADH + H+ (R00705, EC 1.2.1.18, 1.2.1.27). Catalysed by malonate-semialdehyde dehydrogenase (acetylating) / methylmalonate-semialdehyde dehydrogenase: mmsA_1 (ABBFA_01191), mmsA_2 (ABBFA_03385).
- 3-Oxopropanoate => Acetyl-CoA. 3-Oxopropanoate + CoA + NADP+ <=> Acetyl-CoA + CO2 + NADPH + H+ (R00706, EC 1.2.1.18). Catalysed by malonate-semialdehyde dehydrogenase (acetylating) / methylmalonate-semialdehyde dehydrogenase: mmsA_1, mmsA_2.
- Propanoyl-CoA => (S)-Methylmalonyl-CoA. ATP + Propanoyl-CoA + HCO3- <=> ADP + Orthophosphate + (S)-Methylmalonyl-CoA (R01859, EC 6.4.1.3). Catalysed by acetyl-CoA/propionyl-CoA/long-chain acyl-CoA carboxylase, biotin carboxylase, biotin carboxyl carrier protein: accC_2 (ABBFA_02231).
- Propanoyl-CoA <=> Propionyladenylate. Propionyladenylate + CoA <=> AMP + Propanoyl-CoA (R00926, EC 6.2.1.1). Catalysed by acetyl-CoA synthetase: acsA_1 (ABBFA_00171), acsA_2 (ABBFA_01300), acsA_3 (ABBFA_03383).
- Propionyladenylate <=> Propanoate. ATP + Propanoate <=> Diphosphate + Propionyladenylate (R01354, EC 6.2.1.1). Catalysed by acetyl-CoA synthetase: acsA_1, acsA_2, acsA_3.
- Propanoyl phosphate <=> Propanoyl-CoA. Propanoyl-CoA + Orthophosphate <=> Propanoyl phosphate + CoA (R00921, EC 2.3.1.8). Catalysed by phosphate acetyltransferase: pta (ABBFA_03026).
- Enzyme N6-(dihydrolipoyl)lysine => Enzyme N6-(lipoyl)lysine. Enzyme N6-(dihydrolipoyl)lysine + NAD+ <=> Enzyme N6-(lipoyl)lysine + NADH + H+ (R07618, EC 1.8.1.4). Catalysed by dihydrolipoyl dehydrogenase: pdhD (ABBFA_00533), lpdG (ABBFA_00762), ABBFA_01768.
- Propanoate <=> Propanoyl phosphate. ATP + Propanoate <=> ADP + Propanoyl phosphate (R01353, EC 2.7.2.1). Catalysed by acetate kinase: ackA (ABBFA_03025).
- 3-Oxopropanoate <=> beta-Alanine. L-Alanine + 3-Oxopropanoate <=> Pyruvate + beta-Alanine (R00907, EC 2.6.1.18). Catalysed by beta-alanine--pyruvate transaminase: ABBFA_01190.
- beta-Alanine <=> 3-Oxopropanoate. beta-Alanine + 2-Oxoglutarate <=> 3-Oxopropanoate + L-Glutamate (R00908, EC 2.6.1.19). Catalysed by 4-aminobutyrate aminotransferase: puuE (ABBFA_00199).
- Acetyl-CoA => Malonyl-CoA. ATP + Acetyl-CoA + HCO3- <=> ADP + Orthophosphate + Malonyl-CoA (R00742, EC 6.4.1.2). Catalysed by acetyl-CoA carboxylase, biotin carboxylase subunit: accC_1 (ABBFA_01414); acetyl-CoA carboxylase carboxyl transferase subunit alpha: accA (ABBFA_02928); acetyl-CoA carboxylase carboxyl transferase subunit beta: accD (ABBFA_00596); acetyl-CoA carboxylase biotin carboxyl carrier protein: accB (ABBFA_01415); acetyl-CoA/propionyl-CoA/long-chain acyl-CoA carboxylase, biotin carboxylase, biotin carboxyl carrier protein: accC_2.
- (S)-Methylmalonate semialdehyde => Propanoyl-CoA. (S)-Methylmalonate semialdehyde + CoA + NAD+ <=> Propanoyl-CoA + CO2 + NADH + H+ (R00935, EC 1.2.1.27). Catalysed by malonate-semialdehyde dehydrogenase (acetylating) / methylmalonate-semialdehyde dehydrogenase: mmsA_1, mmsA_2.
- Succinate <=> Succinyl-CoA. ATP + Succinate + CoA <=> ADP + Orthophosphate + Succinyl-CoA (R00405, EC 6.2.1.5). Catalysed by succinyl-CoA synthetase alpha subunit: sucD (ABBFA_00764); succinyl-CoA synthetase beta subunit: sucC (ABBFA_00763).

## Modules complete in this genome
- Methylcitrate cycle (M00982)
